(4Z,7Z,10Z,13Z,16Z)-docosapentaenoate biosynthesis (6-desaturase) in an organism or community that the file does not name
Subsystem of VYCS01-draft (chinnyy/Gapseq_sponge_MAGs), a genome-scale metabolic model of an organism or community that the file does not name. It holds 45 reactions and 4 genes.

1. 3-Hydroxypropionyl-CoA hydro-lyase (rxn02181_c0), EC 4.2.1.17
   3-Hydroxypropanoyl-CoA ⇌ H2O + Acrylyl-CoA  (cytosol)
   Genes: contig_1_990876_989896 and contig_1_1255121_1254363

2. 3-Hydroxyisopentyl-CoA hydro-lyase (rxn02888_c0), EC 4.2.1.17
   3-Hydroxyisovaleryl-CoA ⇌ H+ + H2O + Dimethylacryloyl-CoA  (cytosol)
   Genes: contig_1_990876_989896 and contig_1_1255121_1254363

3. 3-methylcrotonyl-CoA:acetyl-CoA C-acyltransferase (rxn07884_c0), EC 2.3.1.16
   CoA + 5-Methyl-3-oxo-4-hexenoyl-CoA ⇌ H+ + Acetyl-CoA + Dimethylacryloyl-CoA  (cytosol)
   Genes: contig_1_602206_603249 or contig_1_602161_602661

4. acetyl-CoA:propanoyl-CoA 2-C-acetyltransferase (rxn00676_c0), EC 2.3.1.16
   Acetyl-CoA + Propionyl-CoA ⇌ CoA + 2-Methylacetoacetyl-CoA  (cytosol)
   Genes: contig_1_602206_603249 or contig_1_602161_602661

5. butanoyl-CoA:acetyl-CoA C-butanoyltransferase (rxn00874_c0), EC 2.3.1.16
   Acetyl-CoA + Butyryl-CoA ⇌ CoA + 3-Oxohexanoyl-CoA  (cytosol)
   Genes: contig_1_602206_603249 or contig_1_602161_602661

6. Octanoyl-CoA:acetyl-CoA C-acyltransferase (rxn02680_c0), EC 2.3.1.16
   Acetyl-CoA + Octanoyl-CoA ⇌ CoA + 3-Oxodecanoyl-CoA  (cytosol)
   Genes: contig_1_602206_603249 or contig_1_602161_602661

7. myristoyl-CoA:acetylCoA C-myristoyltransferase (rxn02804_c0), EC 2.3.1.16
   Acetyl-CoA + Myristoyl-CoA ⇌ CoA + 3-Oxopalmitoyl-CoA  (cytosol)
   Genes: contig_1_602206_603249 or contig_1_602161_602661

8. Decanoyl-CoA:acetyl-CoA C-acyltransferase (rxn03243_c0), EC 2.3.1.16
   Acetyl-CoA + Decanoyl-CoA ⇌ CoA + 3-Oxododecanoyl-CoA  (cytosol)
   Genes: contig_1_602206_603249 or contig_1_602161_602661

9. Hexanoyl-CoA:acetyl-CoA C-acyltransferase (rxn03248_c0), EC 2.3.1.16
   Acetyl-CoA + Hexanoyl-CoA ⇌ CoA + 3-Oxooctanoyl-CoA  (cytosol)
   Genes: contig_1_602206_603249 or contig_1_602161_602661

10. rxn03796 (rxn03796_c0), EC 2.3.1.16
   CoA + Benzoyl acetyl-CoA ⇌ H+ + Acetyl-CoA + Benzoyl-CoA  (cytosol)
   Genes: contig_1_602206_603249 or contig_1_602161_602661

11. Acyl-CoA:acetyl-CoA C-acyltransferase (rxn05831_c0), EC 2.3.1.16
   Acetyl-CoA + Acyl-CoA ⇌ CoA + 3-Oxoacyl-CoA  (cytosol)
   Genes: contig_1_602206_603249 or contig_1_602161_602661

12. Lauroyl-CoA:acetyl-CoA C-acyltransferase (rxn06510_c0), EC 2.3.1.16
   Acetyl-CoA + Lauroyl-CoA ⇌ CoA + 3-Oxotetradecanoyl-CoA  (cytosol)
   Genes: contig_1_602206_603249 or contig_1_602161_602661

13. rxn07681 (rxn07681_c0), EC 2.3.1.16
   Acetyl-CoA + OPC6-CoA ⇌ CoA + 3-Oxo-OPC8-CoA  (cytosol)
   Genes: contig_1_602206_603249 or contig_1_602161_602661

14. rxn07685 (rxn07685_c0), EC 2.3.1.16
   Acetyl-CoA + OPC4-CoA ⇌ CoA + 3-Oxo-OPC6-CoA  (cytosol)
   Genes: contig_1_602206_603249 or contig_1_602161_602661

15. rxn07689 (rxn07689_c0), EC 2.3.1.16
   Acetyl-CoA + (+)-7-Isojasmonic acid CoA ⇌ CoA + 3-Oxo-OPC4-CoA  (cytosol)
   Genes: contig_1_602206_603249 or contig_1_602161_602661

16. rxn07727 (rxn07727_c0), EC 2.3.1.16
   Acetyl-CoA + (4Z,7Z,10Z,13Z,16Z,19Z)-Docosahexaenoyl-CoA ⇌ CoA + (6Z,9Z,12Z,15Z,18Z,21Z)-3-Oxotetracosahexa-6,9,12,15,18,21-enoyl-CoA  (cytosol)
   Genes: contig_1_602206_603249 or contig_1_602161_602661

17. rxn07743 (rxn07743_c0), EC 2.3.1.16
   Acetyl-CoA + (4Z,7Z,10Z,13Z,16Z)-Docosapentaenoyl-CoA ⇌ CoA + (6Z,9Z,12Z,15Z,18Z)-3-Oxotetracosapenta-6,9,12,15,18-enoyl-CoA  (cytosol)
   Genes: contig_1_602206_603249 or contig_1_602161_602661

18. 7-methyl-3-oxo-6-octenoyl-CoA:acetyl-CoA C-acyltransferase (rxn07880_c0), EC 2.3.1.16
   CoA + 7-Methyl-3-oxo-6-octenoyl-CoA ⇌ Acetyl-CoA + 5-Methylhex-4-enoyl-CoA  (cytosol)
   Genes: contig_1_602206_603249 or contig_1_602161_602661

19. (S)-3-Hydroxydodecanoyl-CoA hydro-lyase (rxn02911_c0), EC 4.2.1.17
   (S)-3-Hydroxydodecanoyl-CoA ⇌ H2O + (2E)-Dodecenoyl-CoA  (cytosol)
   Genes: contig_1_990876_989896 and contig_1_1255121_1254363

20. (2S,3S)-3-Hydroxy-2-methylbutanoyl-CoA hydro-liase (rxn02934_c0), EC 4.2.1.17
   2-methyl-3-hydroxy-butyryl-CoA ⇌ H2O + Tiglyl-CoA  (cytosol)
   Genes: contig_1_990876_989896 and contig_1_1255121_1254363

21. Enoyl-CoA-hydratase-1 (rxn13450_c0), EC 4.2.1.17
   H+ + H2O + Tiglyl-CoA ⇌ 3-Hydroxy-2-methyl-butyryl-CoA  (cytosol)
   Genes: contig_1_990876_989896 and contig_1_1255121_1254363

22. (S)-3-Hydroxyisobutyryl-CoA hydro-lyase (rxn02949_c0), EC 4.2.1.17
   H2O + Methacrylyl-CoA ⇌ (S)-3-Hydroxyisobutyryl-CoA  (cytosol)
   Genes: contig_1_990876_989896 and contig_1_1255121_1254363

23. (S)-3-Hydroxyhexadecanoyl-CoA hydro-lyase (rxn03240_c0), EC 4.2.1.17
   (S)-3-Hydroxyhexadecanoyl-CoA ⇌ H2O + (2E)-Hexadecenoyl-CoA  (cytosol)
   Genes: contig_1_990876_989896 and contig_1_1255121_1254363

24. (S)-3-Hydroxytetradecanoyl-CoA hydro-lyase (rxn03241_c0), EC 4.2.1.17
   (S)-3-Hydroxytetradecanoyl-CoA ⇌ H2O + (2E)-Tetradecenoyl-CoA  (cytosol)
   Genes: contig_1_990876_989896 and contig_1_1255121_1254363

25. (S)-Hydroxydecanoyl-CoA hydro-lyase (rxn03245_c0), EC 4.2.1.17
   (S)-Hydroxydecanoyl-CoA ⇌ H2O + (2E)-Decenoyl-CoA  (cytosol)
   Genes: contig_1_990876_989896 and contig_1_1255121_1254363

26. (S)-Hydroxyoctanoyl-CoA hydro-lyase (rxn03247_c0), EC 4.2.1.17
   (S)-Hydroxyoctanoyl-CoA ⇌ H2O + (2E)-Octenoyl-CoA  (cytosol)
   Genes: contig_1_990876_989896 and contig_1_1255121_1254363

27. (S)-Hydroxyhexanoyl-CoA hydro-lyase (rxn03250_c0), EC 4.2.1.17
   (S)-Hydroxyhexanoyl-CoA ⇌ H2O + (2E)-Hexenoyl-CoA  (cytosol)
   Genes: contig_1_990876_989896 and contig_1_1255121_1254363

28. acetyl-CoA C-acyltransferase, putative / 3-ketoacyl-CoA thiolase, putative (rxn03288_c0), EC 2.3.1.16
   CoA + 3alpha,7alpha-Dihydroxy-5beta-24-oxocholestanoyl-CoA → Propionyl-CoA + Chenodeoxyglycocholoyl-CoA  (cytosol)
   Genes: contig_1_602206_603249 or contig_1_602161_602661

29. cis-2-Methyl-5-isopropylhexa-2,5-dienoyl-CoA hydro-lyase (rxn04274_c0), EC 4.2.1.17
   H2O + cis-2-Methyl-5-isopropylhexa-2,5-dienoyl-CoA ⇌ 3-Hydroxy-2,6-dimethyl-5-methylene-heptanoyl-CoA  (cytosol)
   Genes: contig_1_990876_989896 and contig_1_1255121_1254363

30. trans-2-Methyl-5-isopropylhexa-2,5-dienoyl-CoA hydro-lyase (rxn04275_c0), EC 4.2.1.17
   H2O + trans-2-Methyl-5-isopropylhexa-2,5-dienoyl-CoA ⇌ 3-Hydroxy-2,6-dimethyl-5-methylene-heptanoyl-CoA  (cytosol)
   Genes: contig_1_990876_989896 and contig_1_1255121_1254363

31. (3S)-3-hydroxyacyl-CoA hydro-lyase (rxn04751_c0), EC 4.2.1.17
   H2O + 5-Carboxy-2-pentenoyl-CoA ⇌ H+ + (3S)-3-Hydroxyadipyl-CoA  (cytosol)
   Genes: contig_1_990876_989896 and contig_1_1255121_1254363

32. (3S)-3-Hydroxyacyl-CoA hydro-lyase (rxn06216_c0), EC 4.2.1.17
   (S)-3-Hydroxyacyl-CoA ⇌ H2O + trans-2-Enoyl-CoA  (cytosol)
   Genes: contig_1_990876_989896 and contig_1_1255121_1254363

33. (3R)-3-Hydroxyacyl-CoA hydro-lyase (rxn06347_c0), EC 4.2.1.17
   (R)-3-Hydroxyacyl-CoA ⇌ H2O + cis-2,3-Dehydroacyl-CoA  (cytosol)
   Genes: contig_1_990876_989896 and contig_1_1255121_1254363

34. rxn07679 (rxn07679_c0), EC 4.2.1.17
   3-Hydroxy-OPC8-CoA ⇌ H2O + trans-2-Enoyl-OPC8-CoA  (cytosol)
   Genes: contig_1_990876_989896 and contig_1_1255121_1254363

35. rxn07683 (rxn07683_c0), EC 4.2.1.17
   3-Hydroxy-OPC6-CoA ⇌ H2O + trans-2-Enoyl-OPC6-CoA  (cytosol)
   Genes: contig_1_990876_989896 and contig_1_1255121_1254363

36. rxn07687 (rxn07687_c0), EC 4.2.1.17
   3-Hydroxy-OPC4-CoA ⇌ H2O + trans-2-Enoyl-OPC4-CoA  (cytosol)
   Genes: contig_1_990876_989896 and contig_1_1255121_1254363

37. 3-hydroxy-5-methylhex-4-enoyl-CoA hydro-lyase (rxn07882_c0), EC 4.2.1.17
   H2O + (2E)-5-Methylhexa-2,4-dienoyl-CoA ⇌ 3-Hydroxy-5-methylhex-4-enoyl-CoA  (cytosol)
   Genes: contig_1_990876_989896 and contig_1_1255121_1254363

38. 3-hydroxyacyl-CoA dehydratase (3-hydroxyoctadecanoyl-CoA) (rxn08413_c0), EC 4.2.1.17
   (S)-3-Hydroxyoctadecanoyl-CoA ⇌ H2O + (2E)-Octadecenoyl-CoA  (cytosol)
   Genes: contig_1_990876_989896 and contig_1_1255121_1254363

39. 3-ketoacyl-CoA thiolase (rxn08767_c0), EC 2.3.1.16
   CoA + 3-Oxostearoyl-CoA → H+ + Acetyl-CoA + Palmitoyl-CoA  (cytosol)
   Genes: contig_1_602206_603249 or contig_1_602161_602661

40. acyl-CoA oxidase (hexadecanoyl-CoA), peroxisomal (rxn09476_c0), EC 1.3.3.6
   O2 + Palmitoyl-CoA → (2E)-Hexadecenoyl-CoA + H2O2  (cytosol)

41. acyl-CoA oxidase (octadecanoyl-CoA), peroxisomal (rxn09475_c0), EC 1.3.3.6
   H+ + O2 + strcoa → H2O2 + (2E)-Octadecenoyl-CoA  (cytosol)

42. acyl-CoA oxidase (rxn09477_c0), EC 1.3.3.6
   O2 + Myristoyl-CoA → (2E)-Tetradecenoyl-CoA + H2O2  (cytosol)

43. acyl-CoA oxidase (dodecanoyl-CoA), peroxisomal (rxn09478_c0), EC 1.3.3.6
   O2 + Lauroyl-CoA → (2E)-Dodecenoyl-CoA + H2O2  (cytosol)

44. acyl-CoA oxidase (decanoyl-CoA), peroxisomal (rxn09479_c0), EC 1.3.3.6
   O2 + Decanoyl-CoA → (2E)-Decenoyl-CoA + H2O2  (cytosol)

45. Enoyl-CoA hydratase (rxn11152_c0), EC 4.2.1.17
   H+ + H2O + Methacrylyl-CoA ⇌ 3-Hydroxyisobutyryl-CoA  (cytosol)
   Genes: contig_1_990876_989896 and contig_1_1255121_1254363

Genes: contig_1_602206_603249, contig_1_602161_602661, contig_1_990876_989896, contig_1_1255121_1254363